One subsystem of SRR9220299.asm1 (Gibbons-Lab/2021_microbiome_course_data), a genome-scale metabolic model of an organism or community that the file does not name: 3 reactions and 1 gene.
The model file names no subsystems; reactions are grouped by the subsystem or pathway that their identifiers have in BiGG, VMH, KEGG or MetaCyc, so a group may be only a fragment of its pathway.

1. Adenylate kinase (d form)
   DAMP + DATP ⇌ 2 DADP  (cytosol)
   Genes: k141_285_61

2. Adenylate kinase
   CMP + CTP ⇌ 2 CDP  (cytosol)
   Genes: k141_285_61

3. Adenylate kinase
   CTP + DCMP ⇌ CDP + DCDP  (cytosol)
   Genes: k141_285_61

Subsystem: Nucleotides